D-Amino acid metabolism - Cardinium endosymbiont of Oedothorax gibbosus
KEGG pathway ceng00470
Organism: Cardinium endosymbiont of Oedothorax gibbosus (Prokaryotes > Bacteria > Bacteroidota > Cardinium)
Genes are placed on KEGG's reference pathway by orthology. The organism may not use every step.
Only part of this genome's gene assignments is listed here.
Class: Metabolism > Metabolism of other amino acids

Reactions
- L-Alanine <=> D-Alanine (R00401, EC 5.1.1.1). Catalysed by Alr-MurF fusion protein: murF_alr (CAOE_0235A).
- D-Glutamate => UDP-N-acetylmuramoyl-L-alanyl-D-glutamate. ATP + UDP-N-acetylmuramoyl-L-alanine + D-Glutamate <=> ADP + Orthophosphate + UDP-N-acetylmuramoyl-L-alanyl-D-glutamate (R02783, EC 6.3.2.9). Catalysed by UDP-N-acetylmuramoylalanine--D-glutamate ligase: murD (CAOE_0607).
- LL-2,6-Diaminoheptanedioate <=> meso-2,6-Diaminoheptanedioate (R02735, EC 5.1.1.7). Catalysed by diaminopimelate epimerase: dapF (CAOE_0799).
